Pathway: Sulfur metabolism - Rhizobium sp. BT03
KEGG pathway rhiz00920
Organism: Rhizobium sp. BT03 (Prokaryotes > Bacteria > Alphaproteobacteria > Rhizobium)
The steps and any description are KEGG's general ones. This genome's genes are matched to them by orthology.
Only part of this genome's gene assignments is listed here.
Class: Metabolism > Energy metabolism

[Reactions]
- Sulfate <=> Adenylyl sulfate. ATP + Sulfate <=> Diphosphate + Adenylyl sulfate (R00529, EC 2.7.7.4). Catalysed by sulfate adenylyltransferase subunit 1: cysN (QMO80_001442); sulfate adenylyltransferase subunit 2: cysD (QMO80_001441).
- 3'-Phosphoadenylyl sulfate => Sulfite. Thioredoxin + 3'-Phosphoadenylyl sulfate <=> Thioredoxin disulfide + Sulfite + Adenosine 3',5'-bisphosphate (R02021, EC 1.8.4.8). Catalysed by phosphoadenosine phosphosulfate reductase: QMO80_001440.
- 3-(Methylthio)propanoyl-CoA => 3-(Methylthio)acryloyl-CoA. 3-(Methylthio)propanoyl-CoA + Acceptor <=> 3-(Methylthio)acryloyl-CoA + Reduced acceptor (R11130, EC 1.3.99.41). Catalysed by 3-(methylsulfanyl)propanoyl-CoA dehydrogenase: QMO80_002011.
- L-Serine => O-Acetyl-L-serine. L-Serine + Acetyl-CoA <=> O-Acetyl-L-serine + CoA (R00586, EC 2.3.1.30). Catalysed by serine O-acetyltransferase: cysE (QMO80_000642), cysE (QMO80_003239).
- 3'-Phosphoadenylyl sulfate => Adenylyl sulfate. 3'-Phosphoadenylyl sulfate + H2O <=> Adenylyl sulfate + Orthophosphate (R00508, EC 3.1.3.7). Catalysed by 3'(2'), 5'-bisphosphate nucleotidase: cysQ (QMO80_003555).
- O-Succinyl-L-homoserine + Hydrogen sulfide => Succinate + L-Homocysteine. O-Succinyl-L-homoserine + Hydrogen sulfide <=> L-Homocysteine + Succinate (R01288, EC 2.5.1.-). Catalysed by O-succinylhomoserine sulfhydrylase: QMO80_002042.
- Thiosulfate => Sulfite. Thiosulfate + Cyanide ion <=> Sulfite + Thiocyanate (R01931, EC 2.8.1.1). Catalysed by thiosulfate/3-mercaptopyruvate sulfurtransferase: sseA (QMO80_000793).
- L-Homoserine => O-Succinyl-L-homoserine. Succinyl-CoA + L-Homoserine <=> CoA + O-Succinyl-L-homoserine (R01777, EC 2.3.1.46). Catalysed by homoserine O-succinyltransferase/O-acetyltransferase: metA (QMO80_002770).

[Other genes on the map]
- cysT (QMO80_005419): sulfate/thiosulfate transport system permease protein [K02046]
- tauA (QMO80_006039): taurine transport system substrate-binding protein [K15551]

[Modules complete in this genome]
- Cysteine biosynthesis, serine => cysteine (M00021)
